One subsystem of Alcanivorax-pacificus (paromita98/RECONSTRUCTION-OF-GENOME-SCALE-METABOLIC-MODEL), a genome-scale metabolic model of Isoalcanivorax pacificus: 6 reactions and 1 gene.

1. GTP 7,8-8,9-dihydrolase, EC 3.5.4.16
   H2O + GTP -> 2 H+ + Formate + 7,8-Dihydroneopterin 3'-triphosphate  (cytosol)
   Genes: NZ_CP004387_1_2434365_2434919

2. formamidopyrimidine nucleoside triphosphate amidohydrolase, EC 3.5.4.16
   H2O + Formamidopyrimidine nucleoside triphosphate <-> H+ + Formate + 2,5-Diaminopyrimidine nucleoside triphosphate  (cytosol)
   Genes: NZ_CP004387_1_2434365_2434919

3. 2,5-Diaminopyrimidine nucleoside triphosphate mutase, EC 3.5.4.16
   2,5-Diaminopyrimidine nucleoside triphosphate <-> 2,5-Diamino-6-(5'-triphosphoryl-3',4'-trihydroxy-2'-oxopentyl)- amino-4-oxopyrimidine  (cytosol)
   Genes: NZ_CP004387_1_2434365_2434919

4. 2-Amino-4-hydroxy-6-(erythro-1,2,3-trihydroxypropyl) dihydropteridine triphosphate hydrolase, EC 3.5.4.16
   2,5-Diamino-6-(5'-triphosphoryl-3',4'-trihydroxy-2'-oxopentyl)- amino-4-oxopyrimidine -> H2O + 7,8-Dihydroneopterin 3'-triphosphate  (cytosol)
   Genes: NZ_CP004387_1_2434365_2434919

5. GTP 8,9-hydrolase, EC 3.5.4.16
   H2O + GTP -> H+ + Formamidopyrimidine nucleoside triphosphate  (cytosol)
   Genes: NZ_CP004387_1_2434365_2434919

6. 2-amino-4-hydroxy-6-(D-erythro-1,2,3-trihydroxypropyl)-7,8-dihydropteridine glycolaldehyde-lyase, EC 4.1.2.25
   Dihydroneopterin -> Glycolaldehyde + 6-hydroxymethyl dihydropterin  (cytosol)

Subsystem: 6-hydroxymethyl-dihydropterin diphosphate biosynthesis I